AGORA2 Salmonella enterica subsp enterica serovar Newport str CVM 37978: Thiamine metabolism
Organism: Salmonella enterica subsp enterica serovar Newport str CVM 37978
15 reactions and 22 genes.

1. 4-amino-5-hydroxymethyl-2-methylpyrimidine synthetase (AHMMPS)
   5-amino-1-(5-phospho-D-ribosyl)imidazole + H2O → 4-Amino-5-hydroxymethyl-2-methylpyrimidine + glycolaldehyde + 0.5 O2 + phosphate  (cytosol)
   Genes: SEEN978_RS33835

2. hydroxymethylpyrimidine kinase (ATP) (HMPK1), EC 2.7.1.49
   4-Amino-5-hydroxymethyl-2-methylpyrimidine + ATP → 4-Amino-2-methyl-5-phosphomethylpyrimidine + ADP + H+  (cytosol)
   Genes: SEEN978_RS39915

3. phosphomethylpyrimidine kinase (PMPK), EC 2.7.4.7
   4-Amino-2-methyl-5-phosphomethylpyrimidine + ATP → 2-Methyl-4-amino-5-hydroxymethylpyrimidine diphosphate + ADP  (cytosol)
   Genes: 858310.3.3300_18.peg

4. thiamine-phosphate diphosphorylase (TMPPP), EC 2.5.1.3
   2-Methyl-4-amino-5-hydroxymethylpyrimidine diphosphate + 4-Methyl-5-(2-phosphoethyl)-thiazole + H+ → Diphosphate + Thiamin monophosphate  (cytosol)
   Genes: SEEN978_RS33840

5. Thiamin Phosphatase (THMP), EC 3.1.3.1, 3.1.3.100, 3.1.3.2
   H2O + Thiamin monophosphate → phosphate + Thiamin  (cytosol)
   Genes: WP_000840121.1

6. thiamine kinase (TMK), EC 2.7.1.89
   ATP + Thiamin → ADP + H+ + Thiamin monophosphate  (cytosol)
   Genes: WP_001257323.1 or SEEN978_RS26915

7. thiamine-phosphate kinase (TMPK), EC 2.7.4.16
   ATP + Thiamin monophosphate → ADP + Thiamine diphosphate  (cytosol)
   Genes: SEEN978_RS30715 or WP_000752137.1

8. Thiamine-phosphate diphosphorylase (TMPPP_1)
   2-Methyl-4-amino-5-hydroxymethylpyrimidine diphosphate + 4-Methyl-5-[2-(phosphonooxy)ethyl]-1,3-thiazole-2-carboxylate + 2 H+ ⇌ CO2 + Diphosphate + Thiamin monophosphate  (cytosol)
   Genes: 858310.3.1993_5.peg

9. thiaminase (TMN), EC 3.5.99.2
   H2O + Thiamin → 4-Amino-5-hydroxymethyl-2-methylpyrimidine + 4-Methyl-5-(2-hydroxyethyl)-thiazole + H+  (cytosol)
   Genes: SEEN978_RS44805 or WP_001237059.1

10. hydroxyethylthiazole kinase (HETZK), EC 2.7.1.50
   4-Methyl-5-(2-hydroxyethyl)-thiazole + ATP → 4-Methyl-5-(2-phosphoethyl)-thiazole + ADP + H+  (cytosol)
   Genes: SEEN978_RS39920 or WP_001182158.1

11. 4-amino-2-methyl-5-phosphomethylpyrimidine synthetase (AMPMS2)
   5-amino-1-(5-phospho-D-ribosyl)imidazole + H2O + NAD+ → 4-Amino-2-methyl-5-phosphomethylpyrimidine + 2 Formate + 3 H+ + NADH  (cytosol)

12. 4-amino-2-methyl-5-phosphomethylpyrimidine synthetase (AMPMS3)
   5-amino-1-(5-phospho-D-ribosyl)imidazole + S-Adenosyl-L-methionine → 4-Amino-2-methyl-5-phosphomethylpyrimidine + carbon monoxide + 5-Deoxyadenosine + Formate + 2 H+ + L-methionine  (cytosol)
   Genes: 858310.3.1992_16.peg

13. tRNA uracil 4-sulfurtransferase (THII)
   Adenylyl-[ThiS protein] + S-sulfanylcysteine-[IscS protein] + NADPH ⇌ AMP + HS-[IscS protein] + NADP+ + Thiocarboxy-[ThiS protein]  (cytosol)
   Genes: 858310.3.1317_21.peg

14. Thiazole synthase (DXYTST)
   1-deoxy-D-xylulose 5-phosphate + Iminoglycine + Thiocarboxy-[ThiS protein] ⇌ 2-[(2R,5Z)-2-Carboxy-4-methylthiazol-5(2H)-ylidene]ethyl phosphate + 2 H2O + H+ + [ThiS protein]  (cytosol)
   Genes: 858310.3.1996.peg

15. thiazole phosphate synthesis (THZPSN)
   ATP + L-cysteine + 1-deoxy-D-xylulose 5-phosphate + L-tyrosine → 4-Hydroxy-benzyl alcohol + 4-Methyl-5-(2-phosphoethyl)-thiazole + L-alanine + AMP + CO2 + H2O + H+ + Diphosphate  (cytosol)
   Genes: unknown gene and WP_000143859.1 and unknown gene and SEEN978_RS33845 and (SEEN978_RS33850 or WP_001166841.1) and SEEN978_RS33855

Genes: SEEN978_RS33835, 858310.3.1992_16.peg, 858310.3.1996.peg, SEEN978_RS39920, WP_001182158.1, SEEN978_RS39915, 858310.3.3300_18.peg, 858310.3.1317_21.peg, WP_000840121.1, WP_000143859.1, SEEN978_RS33845, SEEN978_RS33850, WP_001166841.1, SEEN978_RS33855, WP_001257323.1, SEEN978_RS26915, SEEN978_RS44805, WP_001237059.1, SEEN978_RS30715, WP_000752137.1, SEEN978_RS33840, 858310.3.1993_5.peg